One subsystem of 2016_06_29_EIs (marichards/methanococcus), a genome-scale metabolic model of an organism or community that the file does not name: 7 reactions and 6 genes.

- Acetyl-CoA + H2O + Acetoacetyl-CoA -> H+ + CoA + HMG-CoA in the cytosol. (S)-3-Hydroxy-3-methylglutaryl-CoA acetoacetyl-CoA-lyase (EC 2.3.3.10, 4.1.3.5), encoded by MMP1211.
- 2 H+ + 2 NADPH + HMG-CoA -> CoA + 2 NADP + Mevalonic acid in the cytosol. (R)-Mevalonate:NADP+ oxidoreductase (CoA acylating) (EC 1.1.1.34), encoded by MMP0087.
- ATP + Mevalonic acid <-> ADP + 5-phosphomevalonate in the cytosol. ATP:(R)-mevalonate 5-phosphotransferase (EC 2.7.1.36), encoded by MMP1335.
- 5-phosphomevalonate <-> CO2 + Isopentenyl phosphate in the cytosol. 5-diphosphomevalonate carboxylase (EC 4.1.1.33), no gene assigned.
- Phosphate + Isopentenyl phosphate <-> Isopentenyldiphosphate in the cytosol. Isopentenyl phosphate kinase, encoded by MMP1645.
- Isopentenyldiphosphate <-> DMAPP in the cytosol. Isopentenyl-diphosphate delta3-delta2-isomerase (EC 5.3.3.2), encoded by MMP0043.
- H+ + NADH + Glycerone-phosphate <-> NAD + Glycerol-3-phosphate in the cytosol. sn-Glycerol-3-phosphate:NAD+ 2-oxidoreductase (EC 1.1.1.8, 1.1.1.94, 1.1.1.261), encoded by MMP0225.

Genes: MMP1335, MMP0043, MMP1211, MMP0225, MMP0087, MMP1645

Subsystem: Isoprenoid Biosynthesis; Archaeal Lipids